A KEGG organism pathway
Organism: Parus major (Great Tit) (Eukaryotes > Animals > Birds > Passeriformes)
Derived from the reference map by orthology, which does not show that the pathway is active here.

Reaction sequence 1:
(1) Oxaloacetate + Acetyl-CoA => Citrate. Citrate + CoA <=> Acetyl-CoA + H2O + Oxaloacetate (R00351, EC 2.3.3.1). Catalysed by citrate synthase: CS (107199122).
(2) Citrate => Isocitrate. Citrate <=> cis-Aconitate + H2O (R01325, EC 4.2.1.3). Catalysed by aconitate hydratase: ACO2 (107204554), ACO1 (107216073). Then: Isocitrate <=> cis-Aconitate + H2O (R01900, EC 4.2.1.3). Catalysed by aconitate hydratase: ACO2, ACO1. Alternatively: Citrate <=> Isocitrate (R01324, EC 4.2.1.3). Catalysed by aconitate hydratase: ACO2, ACO1.
(3) Isocitrate => 2-Oxoglutarate. Isocitrate + NADP+ <=> Oxalosuccinate + NADPH + H+ (R01899, EC 1.1.1.42). Catalysed by isocitrate dehydrogenase: IDH1 (107207599), IDH2 (107209303). Then: Oxalosuccinate <=> 2-Oxoglutarate + CO2 (R00268, EC 1.1.1.42). Catalysed by isocitrate dehydrogenase: IDH1, IDH2. Alternatively: Isocitrate + NADP+ <=> 2-Oxoglutarate + CO2 + NADPH + H+ (R00267, EC 1.1.1.42). Catalysed by isocitrate dehydrogenase: IDH1, IDH2. Alternatively: Isocitrate + NAD+ <=> 2-Oxoglutarate + CO2 + NADH + H+ (R00709, EC 1.1.1.41). Catalysed by isocitrate dehydrogenase (NAD+): 107199392, IDH3A (107209223).

Further reactions:
- 3-Methyl-2-oxobutanoic acid <=> L-Valine. L-Valine + 2-Oxoglutarate <=> 3-Methyl-2-oxobutanoic acid + L-Glutamate (R01214, EC 2.6.1.42). Catalysed by branched-chain amino acid aminotransferase: 107199047, BCAT1 (107204992).
- (S)-3-Methyl-2-oxopentanoic acid <=> L-Isoleucine. L-Isoleucine + 2-Oxoglutarate <=> (S)-3-Methyl-2-oxopentanoic acid + L-Glutamate (R02199, EC 2.6.1.42). Catalysed by branched-chain amino acid aminotransferase: 107199047, BCAT1.
- N-Acetylornithine => L-Ornithine. N-Acetylornithine + H2O <=> Acetate + L-Ornithine (R00669, EC 3.5.1.14). Catalysed by aminoacylase: 107210075.
- 2-Oxoglutarate <=> L-Glutamate. L-Alanine + 2-Oxoglutarate <=> Pyruvate + L-Glutamate (R00258, EC 2.6.1.2). Catalysed by alanine transaminase: 107199345, GPT2 (107209732).
- Links 2-Oxoglutarate + L-Phenylalanine and L-Glutamate + Phenylpyruvate. L-Phenylalanine + 2-Oxoglutarate <=> Phenylpyruvate + L-Glutamate (R00694, EC 2.6.1.1). Catalysed by aspartate aminotransferase, cytoplasmic: GOT1 (107207144); aspartate aminotransferase, mitochondrial: GOT2 (107209959).
- Links 2-Oxoglutarate + L-Tyrosine and L-Glutamate + 3-(4-Hydroxyphenyl)pyruvate. L-Tyrosine + 2-Oxoglutarate <=> 3-(4-Hydroxyphenyl)pyruvate + L-Glutamate (R00734, EC 2.6.1.1). Catalysed by aspartate aminotransferase, cytoplasmic: GOT1; aspartate aminotransferase, mitochondrial: GOT2.
- 2-Oxoglutarate => Succinyl-CoA. 2-Oxoglutarate + CoA + NAD+ <=> Succinyl-CoA + CO2 + NADH + H+ (R08549, EC 1.2.1.105). Catalysed by 2-oxoglutarate dehydrogenase E1 component: OGDHL (107207047), OGDH (107213919); dihydrolipoyl dehydrogenase: DLD (107205034); 2-oxoglutarate dehydrogenase E2 component (dihydrolipoamide succinyltransferase): DLST (107206014).
- 2-Oxoadipate => Glutaryl-CoA. 2-Oxoadipate + CoA + NAD+ <=> Glutaryl-CoA + CO2 + NADH + H+ (R01933, EC 1.2.1.-). Catalysed by dihydrolipoyl dehydrogenase: DLD; 2-oxoglutarate dehydrogenase E2 component (dihydrolipoamide succinyltransferase): DLST; 2-oxoadipate dehydrogenase E1 component: DHTKD1 (107204632).
- 2-Oxoadipate <=> L-2-Aminoadipate. L-2-Aminoadipate + 2-Oxoglutarate <=> 2-Oxoadipate + L-Glutamate (R01939, EC 2.6.1.39). Catalysed by kynurenine/2-aminoadipate aminotransferase: AADAT (107203407).
- Pyruvate => Acetyl-CoA. Pyruvate + CoA + NAD+ <=> Acetyl-CoA + CO2 + NADH + H+ (R00209, EC 1.2.1.104). Catalysed by pyruvate dehydrogenase E1 component subunit alpha: PDHA1 (107207275); pyruvate dehydrogenase E1 component subunit beta: PDHB (107210346); dihydrolipoyl dehydrogenase: DLD; pyruvate dehydrogenase E2 component (dihydrolipoyllysine-residue acetyltransferase): DLAT (107214466).
- 3-Methyl-2-oxobutanoic acid => 2-Methylpropanoyl-CoA. 3-Methyl-2-oxobutanoic acid + CoA + NAD+ <=> 2-Methylpropanoyl-CoA + CO2 + NADH + H+ (R01210, EC 1.2.1.25). Catalysed by 2-oxoisovalerate dehydrogenase E1 component subunit beta: BCKDHB (107202246); dihydrolipoyl dehydrogenase: DLD; 2-oxoisovalerate dehydrogenase E2 component (dihydrolipoyl transacylase): DBT (107208059).
- 2-Oxobutanoate <=> (S)-2-Aminobutanoate. (S)-2-Aminobutanoate + 2-Oxoglutarate <=> 2-Oxobutanoate + L-Glutamate (R10991, EC 2.6.1.42). Catalysed by branched-chain amino acid aminotransferase: 107199047, BCAT1.
- 2-Oxobutanoate <=> (S)-2-Aminobutanoate. L-Alanine + 2-Oxobutanoate <=> Pyruvate + (S)-2-Aminobutanoate (R10992, EC 2.6.1.44). Catalysed by alanine-glyoxylate transaminase / (R)-3-amino-2-methylpropionate-pyruvate transaminase: AGXT2 (107198191).
- (S)-3-Methyl-2-oxopentanoic acid => (S)-2-Methylbutanoyl-CoA. (S)-3-Methyl-2-oxopentanoic acid + CoA + NAD+ <=> (S)-2-Methylbutanoyl-CoA + CO2 + NADH + H+ (R03171, EC 1.2.1.25). Catalysed by 2-oxoisovalerate dehydrogenase E1 component subunit beta: BCKDHB; dihydrolipoyl dehydrogenase: DLD; 2-oxoisovalerate dehydrogenase E2 component (dihydrolipoyl transacylase): DBT.
- Oxaloacetate <=> L-Aspartate. L-Aspartate + 2-Oxoglutarate <=> Oxaloacetate + L-Glutamate (R00355, EC 2.6.1.1). Catalysed by aspartate aminotransferase, cytoplasmic: GOT1; aspartate aminotransferase, mitochondrial: GOT2.
- 4-Methyl-2-oxopentanoate <=> L-Leucine. L-Leucine + 2-Oxoglutarate <=> 4-Methyl-2-oxopentanoate + L-Glutamate (R01090, EC 2.6.1.42). Catalysed by branched-chain amino acid aminotransferase: 107199047, BCAT1.
- 4-Methyl-2-oxopentanoate => 3-Methylbutanoyl-CoA. 4-Methyl-2-oxopentanoate + CoA + NAD+ <=> 3-Methylbutanoyl-CoA + CO2 + NADH + H+ (R01651, EC 1.2.1.25). Catalysed by 2-oxoisovalerate dehydrogenase E1 component subunit beta: BCKDHB; dihydrolipoyl dehydrogenase: DLD; 2-oxoisovalerate dehydrogenase E2 component (dihydrolipoyl transacylase): DBT.
- L-Alanine <=> Pyruvate. L-Alanine + Glyoxylate <=> Pyruvate + Glycine (R00369, EC 2.6.1.44). Catalysed by alanine-glyoxylate transaminase / (R)-3-amino-2-methylpropionate-pyruvate transaminase: AGXT2; alanine-glyoxylate transaminase / serine-glyoxylate transaminase / serine-pyruvate transaminase: AGXT (107208550).
- Links 2-Oxo-5-methylthiopentanoic acid and Homomethionine. 2-Oxo-5-methylthiopentanoic acid + L-Amino acid <=> Homomethionine + 2-Oxo acid (R08622, EC 2.6.1.-). Catalysed by branched-chain amino acid aminotransferase: 107199047, BCAT1.
- Links 2-Oxo-6-methylthiohexanoic acid and Dihomomethionine. 2-Oxo-6-methylthiohexanoic acid + L-Amino acid <=> Dihomomethionine + 2-Oxo acid (R08626, EC 2.6.1.-). Catalysed by branched-chain amino acid aminotransferase: 107199047, BCAT1.

Name of this pathway: 2-Oxocarboxylic acid metabolism - Parus major (Great Tit)
KEGG pathway pmaj01210
Class: Pathway map

2-Oxocarboxylic acids, also called 2-oxo acids and alpha-keto acids, are the most elementary set of metabolites that includes pyruvate (2-oxopropanoate), 2-oxobutanoate, oxaloacetate (2-oxosuccinate) and 2-oxoglutarate. This diagram illustrates the architecture of chain extension and modification reaction modules for 2-oxocarboxylic acids. The chain extension module RM001 is a tricarboxylic pathway where acetyl-CoA derived carbon is used to extend the chain length by one. The chain modification modules RM002 (including RM032) and RM033, together with a reductive amination step (RC00006 or RC00036), generate basic and branched-chain amino acids, respectively. The modification module RM030 is used in the biosynthesis of glucosinolates, a class of plant secondary metabolites, for conversion to oxime followed by addition of thio-glucose moiety. Furthermore, the chain extension from 2-oxoadipate to 2-oxosuberate is followed by coenzyme B biosynthesis in methonogenic archaea.

Modules complete in this genome:
- Lysine degradation, lysine => saccharopine => acetoacetyl-CoA (M00032)
- Citrate cycle, first carbon oxidation, oxaloacetate => 2-oxoglutarate (M00010)
- Pyruvate oxidation, pyruvate => acetyl-CoA (M00307)
